Sulfur metabolism in Saccharomyces cerevisiae S288C
Subsystem of The Consensus Genome-Scale Metabolic Model of Yeast (hongzhonglu/digital_cell_course), a genome-scale metabolic model of Saccharomyces cerevisiae S288C. It holds 14 reactions and 12 genes.

1. thiosulfate:cyanide sulfurtranserase (r_4326), EC 2.8.1.1, 2.8.1.-
   hydrogen cyanide + thiosulfate <=> 2 H+ + sulphite + thiocyanate  (mitochondrion)
   Genes: TUM1 or RDL1 or RDL2
   KEGG R01931; MetaNetX MNXR138187
   Note: added after new annotation (PR #142) | MetaNetX ID curated (PR #220) | model.S(606,3687) curated (PR #222)

2. hypotaurine:NAD+ oxidoreductase (r_4354), EC 1.8.1.3
   H2O + NAD + hypotaurine => H+ + NADH + taurine  (cytoplasm)
   KEGG R01681; MetaNetX MNXR107116
   Note: added after the Biolog update (PR #149); rhea:17385;cysteamine S-phosphate_P Source

3. taurine dioxygenase (r_1029), EC 1.14.11.-
   2-oxoglutarate + oxygen + taurine => aminoacetaldehyde + CO2 + H+ + succinate + sulphite  (cytoplasm)
   Genes: JLP1
   Evidence: PMID 10482536
   KEGG R05320; MetaNetX MNXR104730

4. alkanesulfonate dioxygenase (r_4706)
   2-oxoglutarate + oxygen + alkanesulfonate <=> aminoacetaldehyde + CO2 + succinate + sulphite  (cytoplasm)
   Genes: JLP1
   Note: Sulfur volatiles curation (PR #296)

5. sulfite reductase (NADPH2) (r_1027), EC 1.8.1.2
   4 H+ + 3 NADPH + sulphite => 3 H2O + hydrogen sulfide + 3 NADP(+)  (cytoplasm)
   Genes: MET10 and MET5
   KEGG R00858; MetaNetX MNXR104650
   Note: model.S(601,786) curated (PR #222)

6. Hydrogen sulfide oxidation (r_4481)
   hydrogen sulfide + 2 oxygen => H+ + sulphate  (cytoplasm)
   Note: added after the Biolog update (PR #149); general sulfur metabolism_S Source

7. sulfate adenylyltransferase (ADP) (r_1026), EC 2.7.7.5, 2.7.7.53
   ADP + H+ + sulphate => 5'-adenylyl sulfate + phosphate  (cytoplasm)
   Genes: APA1
   Evidence: PMID 2556364
   KEGG R00530; MetaNetX MNXR104444

8. adenylyl-sulfate kinase (r_0154), EC 2.7.1.25
   5'-adenylyl sulfate + ATP => 3'-phospho-5'-adenylyl sulfate + ADP + H+  (cytoplasm)
   Genes: MET14
   Evidence: PMID 1654509
   KEGG R00509; MetaNetX MNXR95159

9. phosphoadenylyl-sulfate reductase (thioredoxin) (r_0883), EC 1.8.4.8
   3'-phospho-5'-adenylyl sulfate + TRX1 => adenosine 3',5'-bismonophosphate + H+ + sulphite + TRX1 disulphide  (cytoplasm)
   Genes: (TRX2 and MET16) or (TRX1 and MET16)
   Evidence: PMID 2203779
   MetaNetX MNXR137297
   Note: model.S(601,680) curated (PR #222)

10. 3',5'-bisphosphate nucleotidase (r_0032), EC 3.1.3.7
   adenosine 3',5'-bismonophosphate + H2O => AMP + phosphate  (cytoplasm)
   Genes: MET22
   Evidence: PMID 7809627
   KEGG R00188; MetaNetX MNXR96321

11. 3-mercaptopyruvate sulfurtransferase (r_4703), EC 2.8.1.2
   TRX1 + 3-mercaptopyruvate <=> hydrogen sulfide + pyruvate + TRX1 disulphide  (cytoplasm)
   Genes: TUM1
   KEGG R03105
   Note: Sulfur volatiles curation (PR #296)

12. trithionate thiosulfohydrolase (r_4707), EC 3.12.1.1
   H2O + trithionate <=> sulphate + thiosulfate  (cytoplasm)
   KEGG R01930
   Note: Sulfur volatiles curation (PR #296)

13. FMNH2-dependent alkanesulfonate monooxygenase (r_4432), EC 1.14.14.5
   FMNH2 + oxygen + 2-hydroxyethane-1-sulfonate => FMN + glycolaldehyde + 2 H+ + H2O + sulphite  (cytoplasm)
   MetaNetX MNXR99485
   Note: added after the Biolog update (PR #149); rhea:29715;2-hydroxyethane-1-sulfonate_S Source | model.S(601,3793) curated (PR #222)

14. L-cysteine:2-oxoglutarate aminotransferase (r_4702), EC 2.6.1.1
   2-oxoglutarate + L-cysteine <=> L-glutamate + 3-mercaptopyruvate  (cytoplasm)
   KEGG R00896
   Note: Sulfur volatiles curation (PR #296)